Gut microbiome atlas model msp_0410: Alanine, aspartate and glutamate metabolism
Organism: Clostridiales bacterium CIM:MAG 131 (metagenomic species pangenome msp_0410)
13 reactions.
The model file names no subsystems; reactions are grouped by the subsystem or pathway that their identifiers have in BiGG, VMH, KEGG or MetaCyc, so a group may be only a fragment of its pathway.

reaction | equation | compartment | EC | gene rule | PMID
2-Oxoglutaramate amidohydrolase | H2O + 2-Oxoglutaramate -> NH3 + 2-Oxoglutarate | cytosol | 3.5.1.3 | - | -
L-Glutamate:NADP+ oxidoreductase (transaminating) | NADPH + 2-Oxoglutarate + L-Glutamine + H+ -> NADP + 2 L-Glutamate | cytosol | 1.4.1.13 | - | -
L-Glutamate:ammonia ligase (ADP-forming) | ATP + NH3 + L-Glutamate -> ADP + Phosphate + L-Glutamine + H+ | cytosol | 6.3.1.2 | - | -
L-Glutamine amidohydrolase | H2O + L-Glutamine -> NH3 + L-Glutamate | cytosol | 3.5.1.2, 3.5.1.38, 6.3.5.5 | - | -
4-Aminobutanoate:2-oxoglutarate aminotransferase | 2-Oxoglutarate + GABA <-> L-Glutamate + 4-Oxobutanoate | cytosol | 2.6.1.19 | - | -
L-aspartate:L-glutamine amido-ligase (AMP-forming) | H2O + ATP + L-Aspartate + L-Glutamine -> PPi + AMP + L-Glutamate + L-Asparagine | cytosol | 6.3.5.4 | - | -
L-Glutamine:D-fructose-6-phosphate aminotransferase (hexose | L-Glutamine + D-fructose-6-phosphate -> L-Glutamate + D-Glucosamine phosphate | cytosol | 2.6.1.16 | - | -
L-Glutamate:NADP+ oxidoreductase (deaminating) | NADPH + NH3 + 2-Oxoglutarate + H+ -> H2O + NADP + L-Glutamate | cytosol | 1.4.1.3, 1.4.1.4 | - | -
2-Oxosuccinamate amidohydrolase | H2O + 2-Oxosuccinamate -> NH3 + Oxaloacetate | cytosol | 3.5.1.3 | - | -
L-Aspartate:ammonia ligase (AMP-forming) | ATP + NH3 + L-Aspartate -> PPi + AMP + L-Asparagine | cytosol | 6.3.1.1 | - | -
L-Aspartate racemase | L-Aspartate <-> D-Aspartate | cytosol | 5.1.1.13 | - | -
L-Citrulline:L-aspartate ligase (AMP-forming) | ATP + L-Aspartate + Citrulline <-> PPi + AMP + L-Argininosuccinate | cytosol | 6.3.4.5 | - | -
N-(L-Argininosuccinate) arginie-lyase | L-Argininosuccinate -> L-Arginine + Fumarate | cytosol | 4.3.2.1 | - | -